Pathway: Arginine and proline metabolism - Sphingobium fuliginis ATCC 27551
KEGG pathway sufl00330
Organism: Sphingobium fuliginis ATCC 27551 (Prokaryotes > Bacteria > Alphaproteobacteria > Sphingobium)
Derived from the reference map by orthology, which does not show that the pathway is active here.
Only part of this genome's gene assignments is listed here.
Class: Metabolism > Amino acid metabolism

Proline degradation, proline => glutamate (module M00970, complete in this genome):
Step 1: L-Proline => (S)-1-Pyrroline-5-carboxylate. L-Proline + Quinone <=> (S)-1-Pyrroline-5-carboxylate + Hydroquinone (R01253, EC 1.5.5.2). Catalysed by RHH-type transcriptional regulator, proline utilization regulon repressor / proline dehydrogenase / delta 1-pyrroline-5-carboxylate dehydrogenase: putA (FIL70_20395).
Step 2: (S)-1-Pyrroline-5-carboxylate <=> L-Glutamate 5-semialdehyde. L-Glutamate 5-semialdehyde <=> (S)-1-Pyrroline-5-carboxylate + H2O (R03314). Non-enzymatic.
Step 3: L-Glutamate 5-semialdehyde => L-Glutamate. L-Glutamate 5-semialdehyde + NADP+ + H2O <=> L-Glutamate + NADPH + H+ (R13148, EC 1.2.1.88). Catalysed by RHH-type transcriptional regulator, proline utilization regulon repressor / proline dehydrogenase / delta 1-pyrroline-5-carboxylate dehydrogenase: putA.

Further reactions:
  N2-Succinyl-L-arginine => N2-Succinyl-L-ornithine. N2-Succinyl-L-arginine + 2 H2O <=> N2-Succinyl-L-ornithine + CO2 + 2 Ammonia (R04189, EC 3.5.3.23). Catalysed by succinylarginine dihydrolase: FIL70_08050.
  N-Succinyl-L-glutamate 5-semialdehyde => N-Succinyl-L-glutamate. N-Succinyl-L-glutamate 5-semialdehyde + NAD+ + H2O <=> N-Succinyl-L-glutamate + NADH + H+ (R05049, EC 1.2.1.71). Catalysed by succinylglutamic semialdehyde dehydrogenase: astD (FIL70_02585).
  N4-Acetylaminobutanal => 4-Acetamidobutanoate. N4-Acetylaminobutanal + NAD+ + H2O <=> 4-Acetamidobutanoate + NADH + H+ (R05050, EC 1.2.1.3). Catalysed by aldehyde dehydrogenase (NAD+): FIL70_06385.
  N-Carbamoylputrescine => Putrescine. N-Carbamoylputrescine + H2O <=> Putrescine + CO2 + Ammonia (R01152, EC 3.5.1.53). Catalysed by N-carbamoylputrescine amidase: aguB (FIL70_05490).
  4-Aminobutyraldehyde => 4-Aminobutanoate. 4-Aminobutyraldehyde + NADP+ + H2O <=> 4-Aminobutanoate + NADPH + H+ (R01986, EC 1.2.1.3). Catalysed by aldehyde dehydrogenase (NAD+): FIL70_06385.
  4-Aminobutyraldehyde => 4-Aminobutanoate. 4-Aminobutyraldehyde + NAD+ + H2O <=> 4-Aminobutanoate + NADH + H+ (R02549, EC 1.2.1.3). Catalysed by aldehyde dehydrogenase (NAD+): FIL70_06385.
  N-Methylhydantoin <=> N-Carbamoylsarcosine. ATP + N-Methylhydantoin + 2 H2O <=> ADP + Orthophosphate + N-Carbamoylsarcosine (R03187, EC 3.5.2.14). Catalysed by N-methylhydantoinase B: FIL70_20950.
  L-Glutamate 5-semialdehyde => L-Glutamate. L-Glutamate 5-semialdehyde + NAD+ + H2O <=> L-Glutamate + NADH + H+ (R00245, EC 1.2.1.88). Catalysed by RHH-type transcriptional regulator, proline utilization regulon repressor / proline dehydrogenase / delta 1-pyrroline-5-carboxylate dehydrogenase: putA.
  (S)-1-Pyrroline-5-carboxylate => L-Glutamate. (S)-1-Pyrroline-5-carboxylate + NAD+ + 2 H2O <=> L-Glutamate + NADH + H+ (R00707, EC 1.2.1.88). Catalysed by RHH-type transcriptional regulator, proline utilization regulon repressor / proline dehydrogenase / delta 1-pyrroline-5-carboxylate dehydrogenase: putA.
  L-4-Hydroxyglutamate semialdehyde => L-erythro-4-Hydroxyglutamate. L-erythro-4-Hydroxyglutamate + NADH + H+ <=> L-4-Hydroxyglutamate semialdehyde + NAD+ + H2O (R05051, EC 1.2.1.88). Catalysed by RHH-type transcriptional regulator, proline utilization regulon repressor / proline dehydrogenase / delta 1-pyrroline-5-carboxylate dehydrogenase: putA.
  L-erythro-4-Hydroxyglutamate => (4R)-4-Hydroxy-2-oxoglutarate. L-erythro-4-Hydroxyglutamate + 2-Oxoglutarate <=> (4R)-4-Hydroxy-2-oxoglutarate + L-Glutamate (R05052, EC 2.6.1.1). Catalysed by aspartate aminotransferase: FIL70_18590.
  L-1-Pyrroline-3-hydroxy-5-carboxylate => L-erythro-4-Hydroxyglutamate. L-1-Pyrroline-3-hydroxy-5-carboxylate + NAD+ + 2 H2O <=> L-erythro-4-Hydroxyglutamate + NADH + H+ (R04444, EC 1.2.1.88). Catalysed by RHH-type transcriptional regulator, proline utilization regulon repressor / proline dehydrogenase / delta 1-pyrroline-5-carboxylate dehydrogenase: putA.
  L-1-Pyrroline-3-hydroxy-5-carboxylate => L-erythro-4-Hydroxyglutamate. L-1-Pyrroline-3-hydroxy-5-carboxylate + NADP+ + 2 H2O <=> L-erythro-4-Hydroxyglutamate + NADPH + H+ (R04445, EC 1.2.1.88). Catalysed by RHH-type transcriptional regulator, proline utilization regulon repressor / proline dehydrogenase / delta 1-pyrroline-5-carboxylate dehydrogenase: putA.
  Peptide => L-Proline. Peptide + H2O <=> L-Proline + Peptide (R00135, EC 3.4.11.5). Catalysed by proline iminopeptidase: pip (FIL70_18210).

Modules complete in this genome:
  Proline degradation, proline => glutamate (M00970)
